One subsystem of model_synecho (BioSystemsUM/biomeneco), a genome-scale metabolic model of an organism or community that the file does not name: 8 reactions.

reaction | equation | compartment | EC | gene rule | PMID
Strictosidine aglycone <=> Dialdehyde | Strictosidine aglycone ⇌ Dialdehyde | cytoplasmic | - | - | -
Dialdehyde + H+ => 4,21-Dehydrocorynantheine aldehyde + H2O | Dialdehyde + H+ → 4,21-Dehydrocorynantheine aldehyde + H2O | cytoplasmic | - | - | -
4,21-Dehydrocorynantheine aldehyde => 4,21-Dehydrogeissoschizine | 4,21-Dehydrocorynantheine aldehyde → 4,21-Dehydrogeissoschizine | cytoplasmic | - | - | -
4,21-Dehydrogeissoschizine => Cathenamine | 4,21-Dehydrogeissoschizine → Cathenamine + H+ | cytoplasmic | - | - | -
Paspalic acid <=> Lysergic acid | Paspalic acid ⇌ Lysergic acid | cytoplasmic | - | - | -
Dihydrochanoclavine-I aldehyde + H+ <=> 6,8-Dimethyl-6,7-didehydroergoline + H2O | H+ + Dihydrochanoclavine-I aldehyde ⇌ 6,8-Dimethyl-6,7-didehydroergoline + H2O | cytoplasmic | 1.3.1.100 | - | -
16-Epivellosimine => Vellosimine | 16-Epivellosimine → Vellosimine | cytoplasmic | - | - | -
Chanoclavine-I aldehyde + H+ <=> 6,8-Dimethyl-6,7,8,9-tetradehydroergoline + H2O | Chanoclavine-I aldehyde + H+ ⇌ 6,8-Dimethyl-6,7,8,9-tetradehydroergoline + H2O | cytoplasmic | - | - | -

Subsystem: Indole alkaloid biosynthesis